Transport, ABC system in an organism or community that the file does not name
Subsystem of SRR9275463.asm1 (Gibbons-Lab/2021_microbiome_course_data), a genome-scale metabolic model of an organism or community that the file does not name. It holds 6 reactions and 9 genes.
The model file names no subsystems; reactions are grouped by the subsystem or pathway that their identifiers have in BiGG, VMH, KEGG or MetaCyc, so a group may be only a fragment of its pathway.

1. GABA transport via ABC system  periplasm
   4-Aminobutanoate [periplasm] + ATP [cytosol] + H2O [cytosol] → 4-Aminobutanoate [cytosol] + ADP [cytosol] + H+ [cytosol] + Phosphate [cytosol]
   Genes: k141_69_207

2. L Alaninylglutamate  LalaLglu  transport via ABC system  periplasm
   L-alanine-L-glutamate [periplasm] + ATP [cytosol] + H2O [cytosol] → L-alanine-L-glutamate [cytosol] + ADP [cytosol] + H+ [cytosol] + Phosphate [cytosol]
   Genes: (k141_2_107 and k141_2_58 and k141_30_13) or (k141_2_107 and k141_2_58 and k141_30_13 and k141_30_17)

3. Beta alanyl L alanine transport via ABC system  periplasm
   ATP [cytosol] + Beta Alaninamide [periplasm] + H2O [cytosol] → ADP [cytosol] + Beta Alaninamide [cytosol] + H+ [cytosol] + Phosphate [cytosol]
   Genes: (k141_2_107 and k141_2_58 and k141_30_13) or (k141_2_107 and k141_2_58 and k141_30_13 and k141_30_17)

4. Phenylacetaldehyde transport via ABC system  periplasm
   ATP [cytosol] + H2O [cytosol] + Phenylacetaldehyde [periplasm] → ADP [cytosol] + H+ [cytosol] + Phenylacetaldehyde [cytosol] + Phosphate [cytosol]
   Genes: k141_72_42

5. Phenyl ethylamine transport via ABC system  periplasm
   ATP [cytosol] + H2O [cytosol] + Phenethylamine [periplasm] → ADP [cytosol] + H+ [cytosol] + Phenethylamine [cytosol] + Phosphate [cytosol]
   Genes: k141_72_42

6. Urea transport via ABC system (periplasm)
   ATP [cytosol] + H2O [cytosol] + Urea [periplasm] → ADP [cytosol] + H+ [cytosol] + Phosphate [cytosol] + Urea [cytosol]
   Genes: k141_69_128 and k141_69_130 and k141_69_131